One subsystem of Zm_model_april_29_anaerobic_GF_2026 (nnguyen3/Zmobilis-OptKnock), a genome-scale metabolic model of Zymomonas mobilis subsp. mobilis ZM4 = ATCC 31821: 145 reactions and 111 genes.

reaction | equation | compartment | EC | gene rule | PMID
Phosphopentomutase | Alpha-D-Ribose 1-phosphate <=> Alpha-D-Ribose 5-phosphate | cytosol | 5.4.2, 5.4.2.2, 5.4.2.7 | ZMO1_ZMO1002 or ZMO1_ZMO0339 | -
Arabinose-5-phosphate isomerase | D-Ribulose 5-phosphate <=> D-Arabinose 5-phosphate | cytosol | 5.3.1.13 | ZMO1_ZMO1321 or ZMO1_ZMO1530 | -
L(+)-tartrate dehydratase | L-tartrate => H2O + Oxaloacetate | cytosol | 4.2.1.32 | ZMO1_ZMO1307 | -
2-methylcitrate synthase | Propanoyl-CoA + H2O + Oxaloacetate => H+ + 2-Methylcitrate + Coenzyme A | cytosol | 2.3.3.5 | ZMO1_ZMO1963 | -
2-methylcitrate dehydratase | 2-Methylcitrate => Cis-2-Methylaconitate + H2O | cytosol | 4.2.1.79 | ZMO1_ZMO0946 | -
2-methylisocitrate dehydratase | Cis-2-Methylaconitate + H2O <=> Methylisocitrate | cytosol | 4.2.1.99 | ZMO1_ZMO0105 or ZMO1_ZMO0543 | -
D-mannonate hydrolyase | D-Mannonate => 2-Dehydro-3-deoxy-D-gluconate + H2O | cytosol | 4.2.1.8 | ZMO1_ZMO1264 | -
2-dehydro-3-deoxygluconokinase | 2-Dehydro-3-deoxy-D-gluconate + ATP => H+ + ADP + 2-Dehydro-3-deoxy-D-gluconate 6-phosphate | cytosol | 2.7.1.178, 2.7.1.45 | ZMO1_ZMO1895 | -
Phosphomannomutase | D-Mannose 1-phosphate <=> D-Mannose 6-phosphate | cytosol | 5.4.2.8 | ZMO1_ZMO0339 or ZMO1_ZMO1002 | -
Mannose-6-phosphate isomerase | D-Mannose 6-phosphate <=> D-Fructose 6-phosphate | cytosol | 5.3.1.8 | ZMO1_ZMO0339 | -
Sorbitol-6-phosphate dehydrogenase | Nicotinamide adenine dinucleotide + D-Sorbitol 6-phosphate <=> H+ + D-Fructose 6-phosphate + Nicotinamide adenine dinucleotide - reduced | cytosol | 1.1.1.140 | ZMO1_ZMO0090 or ZMO1_ZMO0318 or ZMO1_ZMO1222 or ZMO1_ZMO1578 or ZMO1_ZMOp33x or ZMO1_ZMOp39x | -
Mannitol-1-phosphate 5-dehydrogenase | Nicotinamide adenine dinucleotide + D-Mannitol 1-phosphate <=> H+ + D-Fructose 6-phosphate + Nicotinamide adenine dinucleotide - reduced | cytosol | 1.1.1.17 | ZMO1_ZMO1449 | -
Allulose 6-phosphate epimerase | Allulose 6-phosphate <=> D-Fructose 6-phosphate | cytosol | 5.1.3, 5.1.3.- | ZMO1_ZMO0018 | -
UDPglucose 4-epimerase | UDPglucose <=> UDPgalactose | cytosol | 5.1.3.2 | ZMO1_ZMO0941 | -
B-galactosidase | Lactose + H2O => D-Glucose + D-Galactose | cytosol | 3.2.1.108, 3.2.1.23 | ZMO1_ZMO0904 | -
D-glucose O-acetyltransferase | Acetyl-CoA + D-Glucose <=> 6-Acetyl-D-glucose + Coenzyme A | cytosol | 2.3.1.79 | ZMO1_ZMO1806 | -
Xylose isomerase | D-Xylose <=> D-Xylulose | cytosol | 5.3.1.5 | - | -
Xylulokinase | D-Xylulose + ATP => H+ + D-Xylulose 5-phosphate + ADP | cytosol | 2.7.1.17 | - | -
L-ribulose-phosphate 4-epimerase | L-Ribulose 5-phosphate <=> D-Xylulose 5-phosphate | cytosol | 5.1.3.4 | ZMO1_ZMO0018 | -
Aldehyde dehydrogenase (butanal, NAD) | Butanal + Nicotinamide adenine dinucleotide + H2O => 2 H+ + Butyrate (n-C4:0) + Nicotinamide adenine dinucleotide - reduced | cytosol | - | ZMO1_ZMO1754 | -
Glycerol-3-phosphatase | Glycerol 3-phosphate + H2O => Phosphate + Glycerol | cytosol | 3.1.3.2, 3.1.3.21 | ZMO1_ZMO0442 | -
Alcohol dehydrogenase (glycerol) | D-Glyceraldehyde + H+ + Nicotinamide adenine dinucleotide - reduced <=> Nicotinamide adenine dinucleotide + Glycerol | cytosol | 1.1.1.21, 1.1.1.72 | ZMO1_ZMO1236 or ZMO1_ZMO1722 or ZMO1_ZMOp33x or ZMO1_ZMO1596 or ZMO1_ZMO1771 | -
Glycerol dehydrogenase | Nicotinamide adenine dinucleotide + Glycerol => H+ + Dihydroxyacetone + Nicotinamide adenine dinucleotide - reduced | cytosol | 1.1.1.6 | ZMO1_ZMO1771 | -
Dihydroxyacetone phosphotransferase | Phosphoenolpyruvate + Dihydroxyacetone => Dihydroxyacetone phosphate + Pyruvate | cytosol | 2.7.1.121 | ZMO1_ZMO1327 | -
Glycerol-3-phosphate dehydrogenase (NADP) | Glycerol 3-phosphate + Nicotinamide adenine dinucleotide phosphate <=> Dihydroxyacetone phosphate + H+ + Nicotinamide adenine dinucleotide phosphate - reduced | cytosol | 1.1.1.94 | ZMO1_ZMO1905 | -
Alkaline phosphatase | Dihydroxyacetone phosphate + H2O => Phosphate + Dihydroxyacetone | cytosol | 3.1.3, 3.1.3.1, 3.1.3.2 | ZMO1_ZMO0339 | -
2-dehydro-3-deoxy-6-phosphogalactonate aldolase | 2-Dehydro-3-deoxy-D-galactonate 6-phosphate <=> Glyceraldehyde 3-phosphate + Pyruvate | cytosol | 4.1.2.21, 4.1.2.55 | ZMO1_ZMO0997 | -
Glyceraldehyde-3-phosphate phosphatase | Glyceraldehyde 3-phosphate + H2O => D-Glyceraldehyde + Phosphate | cytosol | - | ZMO1_ZMO0442 | -
2-dehydro-3-deoxy-D-arabinonate Aldolase | 2-dehydro-3-deoxy-D-arabinonate <=> Pyruvate + Glycolaldehyde | cytosol | - | ZMO1_ZMO0720 or ZMO1_ZMO1853 | -
2,3-dihydroxyphenylpropionate dehydrogenase | Nicotinamide adenine dinucleotide + Cis-3-(3-carboxyethyl)-3,5-cyclohexadiene-1,2-diol => H+ + 3-(2,3-Dihydroxyphenyl)propanoate + Nicotinamide adenine dinucleotide - reduced | cytosol | 1.3.1.87 | ZMO1_ZMOp33x | -
2,3-dihydroxypheylpropionate 1,2-dioxygenase | 3-(2,3-Dihydroxyphenyl)propanoate + O2 => H+ + 2-Hydroxy-6-oxonona-2,4-diene-1,9-dioate | cytosol | 1.13.11.16 | - | -
2-hydroxy-6-ketonona-2,4-dienedioic acid hydrolase | H2O + 2-Hydroxy-6-oxonona-2,4-diene-1,9-dioate => H+ + Succinate + 2-Oxopent-4-enoate | cytosol | 3.7.1.14 | ZMO1_ZMO0053 or ZMO1_ZMO1466 or ZMO1_ZMO1406 | -
Propanoyl-CoA: succinate CoA-transferase | Propanoyl-CoA + Succinate <=> Propionate (n-C3:0) + Succinyl-CoA | cytosol | 2.8.3.1 | - | -
Acetate-CoA ligase (ADP-forming) | ATP + Propionate (n-C3:0) + Coenzyme A <=> ADP + Phosphate + Propanoyl-CoA | cytosol | 6.2.1.13 | - | -
Phosphate acetyltransferase | Phosphate + Propanoyl-CoA <=> Propanoyl phosphate + Coenzyme A | cytosol | 2.3.1.222, 2.3.1.8 | - | -
Propionate kinase | Propanoyl phosphate + ADP <=> ATP + Propionate (n-C3:0) | cytosol | 2.7.2.15 | - | -
Propanoyl-CoA:NADP+ 2-oxidoreductase | Propanoyl-CoA + Nicotinamide adenine dinucleotide phosphate <=> H+ + Nicotinamide adenine dinucleotide phosphate - reduced + Propenoyl-CoA | cytosol | 1.3.1.-, 1.3.1.84 | ZMO1_ZMO1993 or ZMO1_ZMO1772 or ZMO1_ZMO1236 | -
Methylmalonyl-CoA mutase | Succinyl-CoA <=> (S)-Methylmalonyl-CoA | cytosol | - | - | -
2,3-dihydroxycinnamate dehydrogenase | Nicotinamide adenine dinucleotide + Cis-3-(3-carboxyethenyl)-3,5-cyclohexadiene-1,2-diol => H+ + 2,3-dihydroxicinnamic acid + Nicotinamide adenine dinucleotide - reduced | cytosol | 1.3.1.87 | ZMO1_ZMOp33x016 or ZMO1_ZMO0318 or ZMO1_ZMO1576 or ZMO1_ZMO0797 or ZMO1_ZMO0309 or ZMO1_ZMO1578 or ZMO1_ZMO1222 or ZMO1_ZMO1372 or ZMO1_ZMOp39x008 or ZMO1_ZMO034 or ZMO1_ZMO0169 or ZMO1_ZMO0226 or ZMO1_ZMO0090 | -
Hexokinase (D-fructose:ATP) | D-Fructose + ATP => H+ + ADP + D-Fructose 6-phosphate | cytosol | 2.7.1.1, 2.7.1.4 | ZMO1_ZMO1895 or ZMO1_ZMO1719 | -
Lacaldehyde reductase (S-propane-1,2-diol forming) | H+ + L-Lactaldehyde + Nicotinamide adenine dinucleotide - reduced <=> Nicotinamide adenine dinucleotide + (S)-Propane-1,2-diol | cytosol | 1.1.1.77 | ZMO1_ZMO1596 or ZMO1_ZMO1771 | -
Galactitol-1-phosphate dehydrogenase | Nicotinamide adenine dinucleotide + Galactitol 1-phosphate <=> H+ + D-Tagatose 6-phosphate + Nicotinamide adenine dinucleotide - reduced | cytosol | 1.1.1.251, 1.1.1. | ZMO1_ZMO1722 or ZMO1_ZMOp33x | -
Phosphofructokinase | D-Tagatose 6-phosphate + ATP => H+ + ADP + D-Tagatose 1,6-biphosphate | cytosol | 2.7.1.11, 2.7.1.144, 2.7.1.56 | ZMO1_ZMO1895 | -
Acetyl-CoA:acetoacetyl-CoA transferase | Acetyl-CoA + Acetoacetate => Acetate + Acetoacetyl-CoA | cytosol | 2.8.3.8, 2.8.3.9 | - | -
Mannonate oxidoreductase | Nicotinamide adenine dinucleotide + D-Mannonate <=> H+ + D-Fructuronate + Nicotinamide adenine dinucleotide - reduced | cytosol | 1.1.1.57 | ZMO1_ZMO1449 | -
Tagaturonate reductase | Nicotinamide adenine dinucleotide + D-Altronate <=> H+ + D-Tagaturonate + Nicotinamide adenine dinucleotide - reduced | cytosol | 1.1.1.58 | ZMO1_ZMO1449 | -
Phosphoglycolate phosphatase | 2-Phosphoglycolate + H2O => Glycolate + Phosphate | cytosol | 3.1.3.18 | ZMO1_ZMO0497 | -
Glycolate oxidase | Glycolate + Menaquinone 8 => Glyoxylate + Menaquinol 8 | cytosol | - | ZMO1_ZMO1008 | -
Glycolate oxidase | Glycolate + 2-Demethylmenaquinone 8 => Glyoxylate + 2-Demethylmenaquinol 8 | cytosol | - | ZMO1_ZMO1008 | -
Glycolate oxidase | Glycolate + Ubiquinone-10 => Glyoxylate + Ubiquinol-10 | cytosol | - | ZMO1_ZMO1008 | -
2,5-diketo-D-gluconate reductase (NADPH) | H+ + 2,5-diketo-D-gluconate + Nicotinamide adenine dinucleotide phosphate - reduced => Nicotinamide adenine dinucleotide phosphate + 5-Dehydro-D-gluconate | cytosol | 1.1.1, 1.1.1.215 | ZMO1_ZMO0157 or ZMO1_ZMO1237 or ZMO1_ZMO1685 or ZMO1_ZMO1883 | -
L-idonate 5-dehydrogenase | H+ + 5-Dehydro-D-gluconate + Nicotinamide adenine dinucleotide - reduced <=> L-Idonate + Nicotinamide adenine dinucleotide | cytosol | 1.1.1.264, 1.1.1.366 | ZMO1_ZMO1236 or ZMO1_ZMO1722 | -
L-indonate 5-dehydrogenase (NADP) | H+ + 5-Dehydro-D-gluconate + Nicotinamide adenine dinucleotide phosphate - reduced => L-Idonate + Nicotinamide adenine dinucleotide phosphate | cytosol | 1.1.1.264 | ZMO1_ZMO1236 or ZMO1_ZMO1722 | -
5-dehydro-D-gluconate reductase | H+ + 5-Dehydro-D-gluconate + Nicotinamide adenine dinucleotide phosphate - reduced => D-Gluconate + Nicotinamide adenine dinucleotide phosphate | cytosol | 1.1.1, 1.1.1.69 | ZMO1_ZMO0090 or ZMO1_ZMO0169 or ZMO1_ZMO0309 or ZMO1_ZMO0318 or ZMO1_ZMO0341 or ZMO1_ZMO0797 or ZMO1_ZMO1222 or ZMO1_ZMO1372 or ZMO1_ZMO1576 or ZMO1_ZMO1578 or ZMO1_ZMO1946 or ZMO1_ZMOp33x or ZMO1_ZMOp39x | -
Gluconokinase | ATP + D-Gluconate => H+ + ADP + 6-Phospho-D-gluconate | cytosol | 2.7.1.12 | ZMO1_ZMO1757 or ZMO1_ZMO0003 | -
Phosphogluconate phosphatase | 6-Phospho-D-gluconate + H2O => Phosphate + D-Gluconate | cytosol | - | ZMO1_ZMO0442 or ZMO1_ZMO0497 or ZMO1_ZMO1805 or ZMO1_ZMO1863 | -
5-keto-D-gluconate 5-reductase | Nicotinamide adenine dinucleotide + D-Gluconate <=> H+ + 5-Dehydro-D-gluconate + Nicotinamide adenine dinucleotide - reduced | cytosol | - | ZMO1_ZMO0090 or ZMO1_ZMO0169 or ZMO1_ZMO0309 or ZMO1_ZMO0318 or ZMO1_ZMO0341 or ZMO1_ZMO0797 or ZMO1_ZMO1222 or ZMO1_ZMO1576 or ZMO1_ZMO1578 or ZMO1_ZMO1946 or ZMO1_ZMOp33x or ZMO1_ZMOp39x or ZMO1_ZMO0090 or ZMO1_ZMO0169 or ZMO1_ZMO0309 or ZMO1_ZMO0318 or ZMO1_ZMO0341 or ZMO1_ZMO0797 or ZMO1_ZMO1222 or ZMO1_ZMO1372 or ZMO1_ZMO1576 or ZMO1_ZMO1578 or ZMO1_ZMO1946 or ZMO1_ZMOp33x or ZMO1_ZMOp39x | -
Phosphoglucomutase | D-Glucose 1-phosphate <=> D-Glucose 6-phosphate | cytosol | 5.4.2.2, 5.4.2.5, 5.4.2.8 | ZMO1_ZMO1002 or ZMO1_ZMO0339 | -
Fructoselysine phosphate deglycase | Fructoselysine Phosphate + H2O <=> L-Lysine + D-Glucose 6-phosphate | cytosol | - | ZMO1_ZMO0056 | -
2,5-diketo-D-gluconate reductase | H+ + 2,5-diketo-D-gluconate + Nicotinamide adenine dinucleotide phosphate - reduced => 2-Dehydro-L-gulonate + Nicotinamide adenine dinucleotide phosphate | cytosol | - | ZMO1_ZMO1344 or ZMO1_ZMO1673 or ZMO1_ZMO1773 or ZMO1_ZMO1344 or ZMO1_ZMO1673 or ZMO1_ZMO1773 | -
2-dehydro-L-gulonate reductase (NADH) | H+ + 2-Dehydro-L-gulonate + Nicotinamide adenine dinucleotide - reduced => L-Idonate + Nicotinamide adenine dinucleotide | cytosol | - | ZMO1_ZMO0157 or ZMO1_ZMO1237 or ZMO1_ZMO1685 or ZMO1_ZMO1883 | -
2-dehydro-L-gulonate reductase (NADPH) | H+ + 2-Dehydro-L-gulonate + Nicotinamide adenine dinucleotide phosphate - reduced => L-Idonate + Nicotinamide adenine dinucleotide phosphate | cytosol | - | ZMO1_ZMO0157 or ZMO1_ZMO1237 or ZMO1_ZMO1685 or ZMO1_ZMO1883 | -
2-Dehydro-L-gulonate reductase to gluconate (NADH) | H+ + 2-Dehydro-L-gulonate + Nicotinamide adenine dinucleotide - reduced => Nicotinamide adenine dinucleotide + D-Gluconate | cytosol | - | ZMO1_ZMO0788 or ZMO1_ZMO1284 | -
2-Dehydro-L-gulonate reductase to gluconate (NADPH) | H+ + 2-Dehydro-L-gulonate + Nicotinamide adenine dinucleotide phosphate - reduced => D-Gluconate + Nicotinamide adenine dinucleotide phosphate | cytosol | - | ZMO1_ZMO0788 or ZMO1_ZMO1284 | -
L-arabinose isomerase | L-Arabinose <=> L-Ribulose | cytosol | 5.3.1.4, 5.3.1.5 | - | -
L-ribulokinase (L-ribulose) | ATP + L-Ribulose => H+ + ADP + L-Ribulose 5-phosphate | cytosol | 2.7.1.16 | - | -
4-hydroxy-2-oxopentanoate aldolase | 4-Hydroxy-2-oxopentanoate => Pyruvate + Acetaldehyde | cytosol | 4.1.2, 4.1.2.n4, 4.1.3.39 | ZMO1_ZMO1835 | -
Aldehyde dehydrogenase (acetaldehyde, NADP) | Nicotinamide adenine dinucleotide phosphate + H2O + Acetaldehyde => Acetate + 2 H+ + Nicotinamide adenine dinucleotide phosphate - reduced | cytosol | 1.2.1.-, 1.2.1.4, 1.2.1.5 | ZMO1_ZMO1272 or ZMO1_ZMO1754 or ZMO1_ZMO1596 or ZMO1_ZMO1771 or ZMO1_ZMO0090 or ZMO1_ZMO0169 or ZMO1_ZMO0309 or ZMO1_ZMO0318 or ZMO1_ZMO0341 or ZMO1_ZMO0797 or ZMO1_ZMO1222 or ZMO1_ZMO1576 or ZMO1_ZMO1578 or ZMO1_ZMO1692 or ZMO1_ZMO1946 or ZMO1_ZMOp33x or ZMO1_ZMOp39x or ZMO1_ZMO0169 or ZMO1_ZMO1576 or ZMO1_ZMO1578 or ZMO1_ZMOp33x or ZMO1_ZMO1236 or ZMO1_ZMOp33x | -
3-(3-hydroxy-phenyl)propionate hydroxylase | H+ + O2 + 3-(3-hydroxy-phenyl)propionate + Nicotinamide adenine dinucleotide - reduced => 3-(2,3-Dihydroxyphenyl)propanoate + Nicotinamide adenine dinucleotide + H2O | cytosol | 1.14.13.127 | ZMO1_ZMO1703 | -
2-hydroxy-6-ketononotrienedioate hydrolase | 2-hydroxy-6-ketononatrienedioate + H2O => H+ + Fumarate + 2-Oxopent-4-enoate | cytosol | 3.7.1.14 | ZMO1_ZMO0053 or ZMO1_ZMO1466 or ZMO1_ZMO1406 | -
N-acetylmuramate 6-phosphate hydrolase | N-acetylmuramate 6-phosphate + H2O => N-Acetyl-D-glucosamine 6-phosphate + D-Lactate | cytosol | 4.2.1.126 | ZMO1_ZMO1294 | -
N-acetylglucosamine-6-phosphate deacetylase | N-Acetyl-D-glucosamine 6-phosphate + H2O => Acetate + D-Glucosamine 6-phosphate | cytosol | 3.5.1.25 | ZMO1_ZMO0962 | -
Glucosamine-6-phosphate deaminase | H2O + D-Glucosamine 6-phosphate => Ammonium + D-Fructose 6-phosphate | cytosol | 3.5.99.6 | ZMO1_ZMO0056 | -
Cytidine hydrolase | Cytidine + H2O => D-Ribose + Cytosine | cytosol | 3.2.2.3, 3.2.2.8 | ZMO1_ZMO0864 | -
Ribokinase | D-Ribose + ATP => Alpha-D-Ribose 5-phosphate + H+ + ADP | cytosol | 2.7.1.15 | ZMO1_ZMO1895 | -
Maltodextrin glucosidase (maltotetraose) | Maltotetraose + H2O => D-Glucose + Maltotriose | cytosol | - | ZMO1_ZMO0177 | -
N-Acetylneuraminate lyase | N-Acetylneuraminate => N-Acetyl-D-mannosamine + Pyruvate | cytosol | 4.1.3.3 | ZMO1_ZMO0720 | -
N-acetyl-D-mannosamine kinase | ATP + N-Acetyl-D-mannosamine => H+ + ADP + N-Acetyl-D-mannosamine 6-phosphate | cytosol | 2.7.1.60 | ZMO1_ZMO1169 | -
Glucarate dehydratase | D-Glucarate => 5-Dehydro-4-deoxy-D-glucarate + H2O | cytosol | 4.2.1.40 | ZMO1_ZMO1264 | -
5-dehydro-4-deoxyglucarate aldolase | 5-Dehydro-4-deoxy-D-glucarate => 2-Hydroxy-3-oxopropanoate + Pyruvate | cytosol | 4.1.2.20 | ZMO1_ZMO1703 | -
Tartronate semialdehyde reductase | H+ + 2-Hydroxy-3-oxopropanoate + Nicotinamide adenine dinucleotide - reduced <=> Nicotinamide adenine dinucleotide + (R)-Glycerate | cytosol | 1.1.1, 1.1.1.60 | ZMO1_ZMO1883 | -
Hydroxypyruvate isomerase | Hydroxypyruvate <=> 2-Hydroxy-3-oxopropanoate | cytosol | 5.3.1.22 | - | -
Lactaldehyde dehydrogenase | Nicotinamide adenine dinucleotide + L-Lactaldehyde + H2O => 2 H+ + L-Lactate + Nicotinamide adenine dinucleotide - reduced | cytosol | 1.2.1.22 | ZMO1_ZMO1272 or ZMO1_ZMO1754 | -
3-hydroxycinnamate hydroxylase | H+ + O2 + 3-hydroxycinnamic acid + Nicotinamide adenine dinucleotide - reduced => 2,3-dihydroxicinnamic acid + Nicotinamide adenine dinucleotide + H2O | cytosol | 1.14.13.127 | ZMO1_ZMO1703 | -
Phytase (periplasm) | 6 H2O + Myo-Inositol hexakisphosphate => Myo-Inositol + 6 Phosphate | periplasm | - | ZMO1_ZMO0061 | -
Deoxyribose-phosphate aldolase | 2-Deoxy-D-ribose 5-phosphate => Glyceraldehyde 3-phosphate + Acetaldehyde | cytosol | 4.1.2.4 | - | -
Maltose O-acetyltransferase | Acetyl-CoA + Maltose <=> Acetyl-maltose + Coenzyme A | cytosol | 2.3.1.79 | ZMO1_ZMO1806 | -
Malate decarboxylating oxidoreductase (decarboxylating) | Nicotinamide adenine dinucleotide + D-Malate => Pyruvate + Nicotinamide adenine dinucleotide - reduced + CO2 | cytosol | 1.1.1.83 | ZMO1_ZMO0544 or ZMO1_ZMO0677 | -
Lyxose isomerase | L-Lyxose => L-Xylulose | cytosol | 5.3.1.- | - | -
L-xylulokinase | ATP + L-Xylulose => H+ + L-Xylulose 5-phosphate + ADP | cytosol | 2.7.1.53 | - | -
L-xylulose 5-phosphate 3-epimerase | L-Xylulose 5-phosphate => L-Ribulose 5-phosphate | cytosol | 5.-.-.-, 5.1.3.22 | - | -
Fructoselysine Kinase | ATP + Fructoselysine => Fructoselysine Phosphate + H+ + ADP | cytosol | - | ZMO1_ZMO1895 | -
Aldose-1-epimerase | Beta D-Galactose => D-Galactose | periplasm | 5.1.3.3 | ZMO1_ZMO0889 | -
2,3-diaminopropionate amonnia lyase | 2,3-diaminopropionate + H2O => 2 Ammonium + Pyruvate | cytosol | 4.3.1.15 | ZMO1_ZMO1275 | -
L-fucose isomerase | D Arabinose <=> D-Ribulose | cytosol | 5.3.1.3 | - | -
Ribose 5-phosphate phosphatase | H2O + Alpha-D-Ribose 5-phosphate => D-Ribose + Phosphate | periplasm | - | ZMO1_ZMO0086 | -
Alpha-amylase (periplasm) | 1,4-alpha-D-glucan => Maltohexaose | periplasm | - | ZMO1_ZMOp33x009 | -
D-galactose 1-phosphatase | H2O + Alpha-D-Galactose 1-phosphate => D-Galactose + Phosphate | periplasm | 3.1.3.94 | ZMO1_ZMO0061 | -
Uridine hydrolase | Uridine + H2O => D-Ribose + Uracil | cytosol | 3.2.2.3 | ZMO1_ZMO0864 | -
Allose 6-phosphate isomerase | D-Allose 6-phosphate <=> Allulose 6-phosphate | cytosol | 5.3.1.6 | ZMO1_ZMO1200 | -
Propane-1,2-diol:NADP+ 1-oxidoreductase | H+ + Nicotinamide adenine dinucleotide phosphate - reduced + D-Lactaldehyde => (R)-Propane-1,2-diol + Nicotinamide adenine dinucleotide phosphate | cytosol | 1.1.1 | ZMO1_ZMO1236 or ZMO1_ZMO1722 or ZMO1_ZMOp33x | -
Galactarate dehydratase | D-Galactarate => 5-Dehydro-4-deoxy-D-glucarate + H2O | cytosol | 4.2.1.42 | ZMO1_ZMO1264 | -
2,5-diketo-D-gluconate reductase (NADH) | H+ + 2,5-diketo-D-gluconate + Nicotinamide adenine dinucleotide - reduced => Nicotinamide adenine dinucleotide + 5-Dehydro-D-gluconate | cytosol | - | ZMO1_ZMO0157 or ZMO1_ZMO1237 or ZMO1_ZMO1685 or ZMO1_ZMO1883 | -
Aldehyde dehydrogenase (propanal, NADP) | Nicotinamide adenine dinucleotide phosphate + H2O + Propanal => 2 H+ + Propionate (n-C3:0) + Nicotinamide adenine dinucleotide phosphate - reduced | cytosol | - | ZMO1_ZMO1272 or ZMO1_ZMO1754 or ZMO1_ZMO1236 or ZMO1_ZMOp33x or ZMO1_ZMO1596 or ZMO1_ZMO1771 | -
Acetyl-CoA:hexanoate-CoA transferase | Acetyl-CoA + Hexanoate (n-C6:0) => Acetate + Hexanoyl-CoA (n-C6:0CoA) | cytosol | 2.8.3.8 | - | -
Galactonate dehydratase | D-Galactonate => H2O + 2-Dehydro-3-deoxy-D-galactonate | cytosol | 4.2.1.140, 4.2.1.6 | ZMO1_ZMO1264 | -
2-dehydro-3-deoxygalactonokinase | ATP + 2-Dehydro-3-deoxy-D-galactonate => H+ + ADP + 2-Dehydro-3-deoxy-D-galactonate 6-phosphate | cytosol | 2.7.1.178, 2.7.1.58 | ZMO1_ZMO1162 | -
2 deoxyglucose 6 phosphatase | 2 Deoxy D glucose 6 phosphate + H2O => Phosphate + 2 Deoxy D glucose | cytosol | 3.1.3.68 | ZMO1_ZMO0430 | -
2-Oxobutanoate formate lyase | 2-Oxobutanoate + Coenzyme A => Propanoyl-CoA + Formate | cytosol | 2.3.1, 2.3.1.54 | ZMO1_ZMO1570 or ZMO1_ZMO1569 or ZMO1_ZMO102 | -
6-phospho-beta-glucosidase | 6-Phospho-beta-D-glucosyl-(1,4)-D-glucose + H2O => D-Glucose + D-Glucose 6-phosphate | cytosol | - | - | -
D(-)-tartrate dehydratase | D-tartrate => H2O + Oxaloacetate | cytosol | 4.2.1.81 | ZMO1_ZMO1307 | -
Oxalyl-CoA decarboxylase | H+ + Oxalyl-CoA => Formyl-CoA(4-) + CO2 | cytosol | 4.1.1.8 | ZMO1_ZMO0687 or ZMO1_ZMO1139 | -
L-galactonate oxidoreductase | Nicotinamide adenine dinucleotide + L-Galactonate => H+ + D-Tagaturonate + Nicotinamide adenine dinucleotide - reduced | cytosol | 1.1.1. | ZMO1_ZMO1236 or ZMO1_ZMO1722 or ZMO1_ZMOp33x | -
3,5-cyclic-nucleotide phosphodiesterase | Cyclic diguanosine monophosphate + H2O => H+ + 5-Phosphoguanylyl(3->5)guanosine | cytosol | - | ZMO1_ZMO0401 or ZMO1_ZMO1055 or ZMO1_ZMO1487 or ZMO1_ZMO0401 or ZMO1_ZMO1055 or ZMO1_ZMO1487 or ZMO1_ZMO0401 or ZMO1_ZMO1055 or ZMO1_ZMO0401 or ZMO1_ZMO1055 | -
Oxepin-CoA hydrolase/ 3-oxo-5,6-dehydrosuberyl-CoA semialdehyde dehydrogenase (NADP+) | Nicotinamide adenine dinucleotide phosphate + 2 H2O + 2-oxepin-2(3H)-ylideneacetyl-CoA => 2 H+ + 3-oxo-5,6-dehydrosuberyl-CoA + Nicotinamide adenine dinucleotide phosphate - reduced | cytosol | - | ZMO1_ZMO1754 | -
Aldehyde dehydrogenase (phenylacetaldehyde, NAD) | Nicotinamide adenine dinucleotide + Phenylacetaldehyde + H2O <=> 2 H+ + Phenylacetic acid + Nicotinamide adenine dinucleotide - reduced | cytosol | 1.2.1.39, 1.2.1.5 | ZMO1_ZMO1272 or ZMO1_ZMO1754 | -
Phenylacetate-CoA ligase | Phenylacetic acid + ATP + Coenzyme A => Phenylacetyl-CoA + Diphosphate + AMP | cytosol | 6.2.1.30 | ZMO1_ZMO0704 | -
D-xylonate dehydratase | D-Xylonate <=> H2O + 2-dehydro-3-deoxy-D-arabinonate | cytosol | - | ZMO1_ZMO0368 or ZMO1_ZMO1792 or ZMO1_ZMO0368 or ZMO1_ZMO1792 | -
1,3-propanediol dehydrogenase | H+ + 3-Hydroxypropanal + Nicotinamide adenine dinucleotide phosphate - reduced <=> 1,3-Propanediol + Nicotinamide adenine dinucleotide phosphate | cytosol | - | ZMO1_ZMO1596 or ZMO1_ZMO1771 | -
Glycerol-2-phosphate phosphatase | Glycerol 2-phosphate + H2O => Phosphate + Glycerol | cytosol | 3.1.3.19 | ZMO1_ZMO0329 or ZMO1_ZMO0734 or ZMO1_ZMO1409 or ZMO1_ZMO1518 | -
2-hydroxyethyldisulfide reductase | 2 Reduced glutathione + 2-hydroxyethyldisulfide => 2 Mercaptoethanol + Oxidized glutathione | cytosol | - | ZMO1_ZMO1118 | -
7-?-hydroxysteroid dehydrogenase | Nicotinamide adenine dinucleotide + Cholate c => H+ + 3?,12?-dihydroxy-7-oxo-5?-cholan-24-oate + Nicotinamide adenine dinucleotide - reduced | cytosol | - | ZMO1_ZMO0090 or ZMO1_ZMO0169 or ZMO1_ZMO0226 or ZMO1_ZMO0309 or ZMO1_ZMO0318 or ZMO1_ZMO0341 or ZMO1_ZMO0797 or ZMO1_ZMO1222 or ZMO1_ZMO1576 or ZMO1_ZMO1578 or ZMO1_ZMO1692 or ZMO1_ZMO1946 or ZMO1_ZMOp33x or ZMO1_ZMOp39x | -
Phenylhydantoinase | Phenylhydantoin + H2O => Phenylureidoacetic acid | cytosol | - | ZMO1_ZMO0792 or ZMO1_ZMO1689 | -
Hydroxyphenylacetyl-CoA thioesterase | 3,4-dihydroxyphenylacetyl-CoA + H2O => H+ + 3-4-Dihydroxyphenylacetate + Coenzyme A | cytosol | - | - | -
Chito-oligosaccharide mono-deacetylase | Diacetylchitobiose-6-phosphate + H2O => Acetate + N-monoacetylchitobiose 6'-phosphate | cytosol | - | ZMO1_ZMO0974 | -
NADPH-dependent curcumin reductase | H+ + Curcumin + Nicotinamide adenine dinucleotide phosphate - reduced => Nicotinamide adenine dinucleotide phosphate + Dihydrocurcumin | cytosol | - | ZMO1_ZMO1772 | -
NADPH-dependent dihydrocurcumin reductase | H+ + Nicotinamide adenine dinucleotide phosphate - reduced + Dihydrocurcumin => Nicotinamide adenine dinucleotide phosphate + Tetrahydrocurcumin | cytosol | - | ZMO1_ZMO1772 | -
Erythrose-4-phosphate phosphatase | D-Erythrose 4-phosphate + H2O => Phosphate + D-erythrose | cytosol | - | ZMO1_ZMO0442 | -
Ribulose-5-Phosphate Phosphatase | D-Ribulose 5-phosphate + H2O => D-Ribulose + Phosphate | cytosol | - | ZMO1_ZMO0442 | -
6-deoxy-6-sulfofructose kinase | 6-deoxy-6-sulphofructose + ATP => H+ + ADP + 6-deoxy-6-sulphofructose 1-phosphate | cytosol | - | ZMO1_ZMO1895 | -
Myo-Inositol:oxygen oxidoreductase | O2 + Myo-Inositol <=> H+ + D-Glucuronate + H2O | cytosol | 1.13.99.1 | - | -
3-phosphohydroxypyruvate phosphatase | H2O + 3-Phosphohydroxypyruvate => Phosphate + Hydroxypyruvate | cytosol | - | - | -
Hydroxypyruvate reductase (NADPH) | H+ + Hydroxypyruvate + Nicotinamide adenine dinucleotide phosphate - reduced => Nicotinamide adenine dinucleotide phosphate + (R)-Glycerate | cytosol | 1.1.1, 1.1.1.79, 1.1.1.81 | ZMO1_ZMO1685 or ZMO1_ZMO1883 or ZMO1_ZMO0157 or ZMO1_ZMO1237 or ZMO1_ZMO1685 or ZMO1_ZMO1883 | -
Hydroxypyruvate reductase (NADH) | H+ + Hydroxypyruvate + Nicotinamide adenine dinucleotide - reduced => Nicotinamide adenine dinucleotide + (R)-Glycerate | cytosol | 1.1.1.26, 1.1.1.29, 1.1.1.81 | ZMO1_ZMO1685 or ZMO1_ZMO1883 or ZMO1_ZMO0157 or ZMO1_ZMO1237 or ZMO1_ZMO1685 or ZMO1_ZMO1883 | -
L-rhamnonate dehydratase | L-rhamnonate <=> 2-dehydro-3-deoxy-L-rhamnonate + H2O | cytosol | - | ZMO1_ZMO1264 | -
?-D-ribose 1-methylphosphonate 5-triphosphate synthase | Methylphosphonic acid + ATP => ?-D-ribose-1-methylphosphonate-5-triphosphate + Adenine | cytosol | - | ZMO1_ZMO0800 | -
Lacaldehyde reductase (S-propane-1,2-diol forming) | H+ + L-Lactaldehyde + Nicotinamide adenine dinucleotide phosphate - reduced => Nicotinamide adenine dinucleotide phosphate + (S)-Propane-1,2-diol | cytosol | - | ZMO1_ZMO1236 or ZMO1_ZMO1722 or ZMO1_ZMOp33x | -
5-phospho-?-D-ribosyl 1,2-cyclic phosphate phosphodiesterase | H2O + 5-phospho-?-D-ribose 1,2-cyclic phosphate => H+ + D-Ribose 1,5-bisphosphate | cytosol | - | ZMO1_ZMO1094 | -
Ribose-1,5-bisphosphokinase | D-Ribose 1,5-bisphosphate + ATP => ADP + 5-Phospho-alpha-D-ribose 1-diphosphate | cytosol | 2.7.4.23 | ZMO1_ZMO0433 | -
3-Hydroxypropanal Dehydrogenase | Nicotinamide adenine dinucleotide + 3-Hydroxypropanal + H2O => 2 H+ + Nicotinamide adenine dinucleotide - reduced + 3-Hydroxypropanoate | cytosol | - | ZMO1_ZMO1272 or ZMO1_ZMO1754 | -
2-hydroxycyclohepta-1,4,6-triene-1-carboxyl-CoA thioesterase | 2-hydroxycyclohepta-1,4,6-triene-1-carboxyl-CoA + H2O => 2-hydroxycyclohepta-1,4,6-triene-1-carboxylate + Coenzyme A | cytosol | - | ZMO1_ZMO1730 or ZMO1_ZMO1806 | -
Gamma-glutamyl-gamma-aminobutyric acid hydrolase | Gamma-glutamyl-gamma aminobutyric acid + H2O => L-Glutamate + 4-Aminobutanoate | cytosol | 3.5.1.94 | ZMO1_ZMO0114 | -
Gamma glutamyl putrescine synthase | ATP + L-Glutamate + Putrescine => H+ + ADP + Phosphate + Gamma-glutamyl-putrescine | cytosol | 6.3.1.11 | ZMO1_ZMO0493 | -
Gamma glutamyl putrescine oxidase | O2 + Gamma-glutamyl-putrescine + H2O => Ammonium + Hydrogen peroxide + Gamma-glutamyl-gamma-butyraldehyde | cytosol | - | ZMO1_ZMO0144 | -
Gamma-glutamyl-gamma aminobutyric acid dehydrogenase | Nicotinamide adenine dinucleotide phosphate + H2O + Gamma-glutamyl-gamma-butyraldehyde <=> Gamma-glutamyl-gamma aminobutyric acid + 2 H+ + Nicotinamide adenine dinucleotide phosphate - reduced | cytosol | 1.2.1.- | ZMO1_ZMO1272 or ZMO1_ZMO1754 | -

Subsystem: Alternate Carbon Metabolism